One subsystem of AGORA2 Escherichia coli O104 H4 str 11 4522, a genome-scale metabolic model of Escherichia coli O104 H4 str 11 4522, version 2.01: 25 reactions and 29 genes.

1. Amylomaltase (maltotriose), EC 2.4.1.25
   Maltose + maltotriose -> D-glucose + Maltotetraose  (cytosol)
   Genes: EUIG_RS14790

2. beta-glucosidase (methyl-alpha-D-glucoside), EC 3.2.1.21
   H2O + alpha-Methyl-D-glucoside <-> D-glucose + methanol  (cytosol)
   Genes: WP_000871517.1

3. beta-glucosidase, EC 3.2.1.21
   H2O + beta-Methylglucoside <-> D-glucose + methanol  (cytosol)
   Genes: WP_000871517.1

4. Maltose phosphorylase, EC 2.4.1.8
   Maltose + phosphate <-> beta D-Glucose 1-phosphate + D-glucose  (cytosol)
   Genes: EUIG_RS01860 and EUIG_RS01860

5. alpha,alpha-Trehalose:orthophosphate beta-D-glucosyltransferase, EC 2.4.1.64
   phosphate + Trehalose <-> beta D-Glucose 1-phosphate + D-glucose  (cytosol)
   Genes: EUIG_RS01860 and EUIG_RS01860

6. Sucrose:sucrose 1F-beta-D-fructosyltransferase
   2 Sucrose <-> 1F-beta-D-Fructosylsucrose + D-glucose  (cytosol)
   Genes: EUIG_RS04605 or WP_001297200.1

7. Amylomaltase (maltotetraose), EC 2.4.1.25
   Maltose + Maltotetraose -> D-glucose + maltopentaose  (cytosol)
   Genes: EUIG_RS14790

8. Amylomaltase (maltopentaose), EC 2.4.1.25
   Maltose + maltopentaose -> D-glucose + Maltohexaose  (cytosol)
   Genes: EUIG_RS14790

9. Amylomaltase (maltohexaose), EC 2.4.1.25
   Maltose + Maltohexaose -> D-glucose + maltoheptaose  (cytosol)
   Genes: EUIG_RS14790

10. Maltodextrin phosphorylase (maltoheptaose), EC 2.4.1.1
   maltoheptaose + phosphate <-> D-Glucose 1-phosphate + Maltohexaose  (cytosol)
   Genes: WP_000081909.1 or EUIG_RS14785

11. 3 phospho D glyceroyl phosphate alpha D glucose 1 phosphate 6 phosphotransferase
   3-Phospho-D-glyceroyl phosphate + D-Glucose 1-phosphate <-> 3-Phospho-D-glycerate + Alpha-D-Glucose 1,6-bisphosphate  (cytosol)
   Genes: EUIG_RS11920

12. Maltodextrin phosphorylase (maltopentaose), EC 2.4.1.1
   maltopentaose + phosphate <-> D-Glucose 1-phosphate + Maltotetraose  (cytosol)
   Genes: WP_000081909.1 or EUIG_RS14785

13. Maltodextrin phosphorylase (maltohexaose), EC 2.4.1.1
   Maltohexaose + phosphate <-> D-Glucose 1-phosphate + maltopentaose  (cytosol)
   Genes: WP_000081909.1 or EUIG_RS14785

14. 1,4-beta-D-Glucan glucohydrolase, EC 3.2.1.21
   cellobiose + H2O -> 2 D-glucose  (cytosol)
   Genes: WP_000871517.1

15. beta-glucoside kinase, cellobiose kinase
   ATP + cellobiose -> 6-Phospho-beta-D-glucosyl-(1,4)-D-glucose + ADP + H+  (cytosol)
   Genes: WP_001116554.1 or EUIG_RS03065

16. glycogen synthase (ADPGlc), EC 2.4.1.21
   ADP alpha-D-glucoside(2-) -> ADP + Glycogen + H+  (cytosol)
   Genes: EUIG_RS14715

17. glycogen phosphorylase
   Glycogen + phosphate -> D-Glucose 1-phosphate  (cytosol)
   Genes: (EUIG_RS14785 or WP_000081909.1) or (WP_000993449.1 or EUIG_RS14720)

18. Alpha-Glucosidase, EC 3.2.1.20
   H2O + Maltose -> 2 D-glucose  (cytosol)
   Genes: WP_000695479.1 or EUIG_RS07355 or (EUIG_RS05875 or WP_000649004.1)

19. maltose-6-phosphate hydrolase, EC 3.2.1.122
   H2O + Maltose 6-phosphate -> D-Glucose 6-phosphate + D-glucose  (cytosol)

20. alpha,alpha-trehalose-phosphate synthase (UDP-forming), EC 2.4.1.15
   D-Glucose 6-phosphate + UDPglucose -> H+ + alpha,alpha-Trehalose 6-phosphate + UDP  (cytosol)
   Genes: EUIG_RS22620

21. trehalose-6-phosphate hydrolase, EC 3.2.1.93
   H2O + alpha,alpha-Trehalose 6-phosphate -> D-Glucose 6-phosphate + D-glucose  (cytosol)
   Genes: EUIG_RS10160

22. trehalose-phosphatase, EC 3.1.3.12
   H2O + alpha,alpha-Trehalose 6-phosphate -> phosphate + Trehalose  (cytosol)
   Genes: EUIG_RS22615

23. Alpha, Alpha-Trehalase, EC 3.2.1.28
   H2O + Trehalose -> 2 D-glucose  (cytosol)
   Genes: (WP_000841714.1 or EUIG_RS02730 or WP_000934203.1) or EUIG_RS14145 or (WP_000945924.1 or EUIG_RS24600)

24. maltose O-acetyltransferase, EC 2.3.1.79
   Acetyl-CoA + Maltose <-> Acetyl-maltose + CoA  (cytosol)
   Genes: WP_000102564.1 or EUIG_RS07070

25. UDPglucose Pyrophosphohydrolase, EC 3.6.1.45, 3.6.1.8, 3.6.1.9
   H2O + UDPglucose -> D-Glucose 1-phosphate + 2 H+ + UMP  (cytosol)
   Genes: EUIG_RS06965

Genes: EUIG_RS14790, WP_000871517.1, WP_001116554.1, EUIG_RS03065, EUIG_RS11920, EUIG_RS14785, WP_000081909.1, WP_000993449.1, EUIG_RS14720, EUIG_RS14715, WP_000695479.1, EUIG_RS07355, EUIG_RS05875, WP_000649004.1, WP_000102564.1, EUIG_RS07070, EUIG_RS01860, EUIG_RS04605, WP_001297200.1, EUIG_RS10160, EUIG_RS22615, EUIG_RS22620, WP_000841714.1, EUIG_RS02730, WP_000934203.1, EUIG_RS14145, WP_000945924.1, EUIG_RS24600, EUIG_RS06965

Subsystem: Starch and sucrose metabolism